Pathway: Biosynthesis of secondary metabolites - Cannabis sativa (hemp) (part 1 of 6)
KEGG pathway csav01110
Organism: Cannabis sativa (hemp) (Eukaryotes > Plants > Eudicots > Hemp family)
Projected from a reference pathway through KEGG orthologs, so not all of it need apply to this organism.
Only part of this genome's gene assignments is listed here.
Class: Pathway map

## Phytosterol biosynthesis, squalene 2,3-epoxide => campesterol/sitosterol (module M00917, complete in this genome)
Step 1: (S)-2,3-Epoxysqualene <=> Cycloartenol (R03200, EC 5.4.99.8). Catalysed by cycloartenol synthase: 115708751, 115710837.
Step 2: Cycloartenol <=> 24-Methylidenecycloartanol. Cycloartenol + S-Adenosyl-L-methionine <=> 24-Methylidenecycloartanol + S-Adenosyl-L-homocysteine (R07481, EC 2.1.1.41). Catalysed by sterol 24-C-methyltransferase: 115709304.
Step 3: 24-Methylidenecycloartanol <=> 3beta-Hydroxy-4beta,14alpha-dimethyl-9beta,19-cyclo-5alpha-ergost-24(24(1))-en-4alpha-carboxylate. 24-Methylidenecycloartanol + 6 Ferrocytochrome b5 + 3 Oxygen + 6 H+ <=> 3beta-Hydroxy-4beta,14alpha-dimethyl-9beta,19-cyclo-5alpha-ergost-24(24(1))-en-4alpha-carboxylate + 6 Ferricytochrome b5 + 4 H2O (R12377, EC 1.14.18.10). Catalysed by plant 4,4-dimethylsterol C-4alpha-methyl-monooxygenase: 115716028, 115716029.
Step 4: 3beta-Hydroxy-4beta,14alpha-dimethyl-9beta,19-cyclo-5alpha-ergost-24(24(1))-en-4alpha-carboxylate <=> Cycloeucalenone. 3beta-Hydroxy-4beta,14alpha-dimethyl-9beta,19-cyclo-5alpha-ergost-24(24(1))-en-4alpha-carboxylate + NAD+ <=> Cycloeucalenone + NADH + CO2 + H+ (R12371, EC 1.1.1.418). Catalysed by plant 3beta-hydroxysteroid-4alpha-carboxylate 3-dehydrogenase: 115720623, 115723106.
Step 5: Cycloeucalenone <=> Cycloeucalenol. Reaction R12399.
Step 6: Cycloeucalenol <=> Obtusifoliol (R03775, EC 5.5.1.9). Catalysed by cycloeucalenol cycloisomerase: 115711204.
Step 7: Obtusifoliol <=> 4alpha-Methyl-5alpha-ergosta-8,14,24(28)-trien-3beta-ol. Obtusifoliol + 3 [Reduced NADPH---hemoprotein reductase] + 3 Oxygen <=> 4alpha-Methyl-5alpha-ergosta-8,14,24(28)-trien-3beta-ol + Formate + 3 [Oxidized NADPH---hemoprotein reductase] + 4 H2O (R05731, EC 1.14.14.154). Catalysed by sterol 14alpha-demethylase: 115712160.
Step 8: 4alpha-Methyl-5alpha-ergosta-8,14,24(28)-trien-3beta-ol <=> 4alpha-Methylfecosterol. 4alpha-Methyl-5alpha-ergosta-8,14,24(28)-trien-3beta-ol + NADPH + H+ <=> 4alpha-Methylfecosterol + NADP+ (R07483, EC 1.3.1.70). Catalysed by Delta14-sterol reductase: 115711443.
Step 9: 4alpha-Methylfecosterol <=> 24-Methylenelophenol (R07484, EC 5.3.3.5). Catalysed by cholestenol Delta-isomerase: 115711461.
Step 10: 24-Methylenelophenol <=> 24-Ethylidenelophenol. S-Adenosyl-L-methionine + 24-Methylenelophenol <=> S-Adenosyl-L-homocysteine + 24-Ethylidenelophenol (R05776, EC 2.1.1.143). Catalysed by 24-methylenesterol C-methyltransferase: 115722563.
Step 11: 24-Ethylidenelophenol <=> 4alpha-Carboxy-stigmasta-7,24(24(1))-dien-3beta-ol. 24-Ethylidenelophenol + 6 Ferrocytochrome b5 + 3 Oxygen + 6 H+ <=> 4alpha-Carboxy-stigmasta-7,24(24(1))-dien-3beta-ol + 6 Ferricytochrome b5 + 4 H2O (R12379, EC 1.14.18.11). Catalysed by plant 4alpha-monomethylsterol monooxygenase: 115719554.
Step 12: 4alpha-Carboxy-stigmasta-7,24(24(1))-dien-3beta-ol <=> Avenastenone. 4alpha-Carboxy-stigmasta-7,24(24(1))-dien-3beta-ol + NAD+ <=> Avenastenone + NADH + CO2 + H+ (R12376, EC 1.1.1.418). Catalysed by plant 3beta-hydroxysteroid-4alpha-carboxylate 3-dehydrogenase: 115720623, 115723106.
Step 13: Avenastenone <=> Delta7-Avenasterol. Reaction R12401.
Step 14: Delta7-Avenasterol <=> 5-Dehydroavenasterol. Delta7-Avenasterol + 2 Ferrocytochrome b5 + Oxygen + 2 H+ <=> 5-Dehydroavenasterol + 2 Ferricytochrome b5 + 2 H2O (R07486, EC 1.14.19.20). Catalysed by Delta7-sterol 5-desaturase: 115721732.
Step 15: 5-Dehydroavenasterol <=> Isofucosterol (R07487, EC 1.3.1.21). Catalysed by 7-dehydrocholesterol reductase: 115716105.
Step 16: Isofucosterol <=> beta-Sitosterol. Isofucosterol + NADPH + H+ <=> beta-Sitosterol + NADP+ (R07488, EC 1.3.1.-). Catalysed by Delta24-sterol reductase: 115723258.
Step 17: From the product of step 9: 24-Methylenelophenol <=> 3beta-Hydroxyergosta-7,24(24(1))-dien-4alpha-carboxylate. 24-Methylenelophenol + 6 Ferrocytochrome b5 + 3 Oxygen + 6 H+ <=> 3beta-Hydroxyergosta-7,24(24(1))-dien-4alpha-carboxylate + 6 Ferricytochrome b5 + 4 H2O (R12378, EC 1.14.18.11). Catalysed by plant 4alpha-monomethylsterol monooxygenase: 115719554.
Step 18: 3beta-Hydroxyergosta-7,24(24(1))-dien-4alpha-carboxylate <=> Episterone. 3beta-Hydroxyergosta-7,24(24(1))-dien-4alpha-carboxylate + NAD+ <=> Episterone + NADH + CO2 + H+ (R12375, EC 1.1.1.418). Catalysed by plant 3beta-hydroxysteroid-4alpha-carboxylate 3-dehydrogenase: 115720623, 115723106.
Step 19: Episterone <=> Episterol. Reaction R12400.
Step 20: Episterol <=> 5-Dehydroepisterol. Episterol + 2 Ferrocytochrome b5 + Oxygen + 2 H+ <=> 5-Dehydroepisterol + 2 Ferricytochrome b5 + 2 H2O (R07491, EC 1.14.19.20). Catalysed by Delta7-sterol 5-desaturase: 115721732.
Step 21: 5-Dehydroepisterol <=> 24-Methylenecholesterol (R07492, EC 1.3.1.21). Catalysed by 7-dehydrocholesterol reductase: 115716105.
Step 22: 24-Methylenecholesterol <=> Campesterol. 24-Methylenecholesterol + NADPH + H+ <=> Campesterol + NADP+ (R07493, EC 1.3.1.-). Catalysed by Delta24-sterol reductase: 115723258.

## Jasmonic acid biosynthesis (module M00113, complete in this genome)
Step 1: (9Z,12Z,15Z)-Octadecatrienoic acid <=> 13(S)-HPOT. (9Z,12Z,15Z)-Octadecatrienoic acid + Oxygen <=> 13(S)-HPOT (R07869, EC 1.13.11.12). Catalysed by lipoxygenase: 115707105, 115712696, 115719612, 115719613, 115719614, 115719615, 115719616, 115719617, 115720530.
Step 2: 13(S)-HPOT <=> (9Z,15Z)-(13S)-12,13-Epoxyoctadeca-9,11,15-trienoic acid. 13(S)-HPOT <=> (9Z,15Z)-(13S)-12,13-Epoxyoctadeca-9,11,15-trienoic acid + H2O (R07863, EC 4.2.1.92). Catalysed by hydroperoxide dehydratase: 115703182, 115703186, 115708244, 115722144, 115723125, 115723178.
Step 3: (9Z,15Z)-(13S)-12,13-Epoxyoctadeca-9,11,15-trienoic acid <=> (9S,13S,15Z)-12-Oxophyto-10,15-dienoate (R03402, EC 5.3.99.6). Catalysed by allene oxide cyclase: 115700991, 115701324.
Step 4: (9S,13S,15Z)-12-Oxophyto-10,15-dienoate <=> (9S,13S,15Z)-12-Oxo-10,11-dihydrophyto-15-enoate. (9S,13S,15Z)-12-Oxo-10,11-dihydrophyto-15-enoate + NADP+ <=> (9S,13S,15Z)-12-Oxophyto-10,15-dienoate + NADPH + H+ (R03401, EC 1.3.1.42). Catalysed by 12-oxophytodienoic acid reductase: 115706391, 115706393, 115722904.
Step 5: (9S,13S,15Z)-12-Oxo-10,11-dihydrophyto-15-enoate <=> OPC8-CoA. ATP + (9S,13S,15Z)-12-Oxo-10,11-dihydrophyto-15-enoate + CoA <=> AMP + Diphosphate + OPC8-CoA (R07887, EC 6.2.1.-). Catalysed by OPC-8:0 CoA ligase 1: 115706003, 115713988.
Step 6: OPC8-CoA <=> trans-2-Enoyl-OPC8-CoA. OPC8-CoA + FAD <=> trans-2-Enoyl-OPC8-CoA + FADH2 (R07888, EC 1.3.3.6). Catalysed by acyl-CoA oxidase: 115699150, 115715988, 133029288.
Step 7: trans-2-Enoyl-OPC8-CoA <=> 3-Oxo-OPC8-CoA. 3-Hydroxy-OPC8-CoA <=> trans-2-Enoyl-OPC8-CoA + H2O (R07889, EC 4.2.1.17). Catalysed by enoyl-CoA hydratase/3-hydroxyacyl-CoA dehydrogenase: 115702146, 115722169. Alternatively: 3-Hydroxy-OPC8-CoA + NAD+ <=> 3-Oxo-OPC8-CoA + NADH + H+ (R07890, EC 1.1.1.211, 1.1.1.35). Catalysed by enoyl-CoA hydratase/3-hydroxyacyl-CoA dehydrogenase: 115702146, 115722169.
Step 8: 3-Oxo-OPC8-CoA <=> OPC6-CoA. OPC6-CoA + Acetyl-CoA <=> CoA + 3-Oxo-OPC8-CoA (R07891, EC 2.3.1.16). Catalysed by acetyl-CoA acyltransferase 1: 115722526.
Step 9: OPC6-CoA <=> trans-2-Enoyl-OPC6-CoA. OPC6-CoA + FAD <=> trans-2-Enoyl-OPC6-CoA + FADH2 (R07892, EC 1.3.3.6). Catalysed by acyl-CoA oxidase: 115699150, 115715988, 133029288.
Step 10: trans-2-Enoyl-OPC6-CoA <=> 3-Oxo-OPC6-CoA. 3-Hydroxy-OPC6-CoA <=> trans-2-Enoyl-OPC6-CoA + H2O (R07893, EC 4.2.1.17). Catalysed by enoyl-CoA hydratase/3-hydroxyacyl-CoA dehydrogenase: 115702146, 115722169. Alternatively: 3-Hydroxy-OPC6-CoA + NAD+ <=> 3-Oxo-OPC6-CoA + NADH + H+ (R07894, EC 1.1.1.211, 1.1.1.35). Catalysed by enoyl-CoA hydratase/3-hydroxyacyl-CoA dehydrogenase: 115702146, 115722169.
Step 11: 3-Oxo-OPC6-CoA <=> OPC4-CoA. OPC4-CoA + Acetyl-CoA <=> CoA + 3-Oxo-OPC6-CoA (R07895, EC 2.3.1.16). Catalysed by acetyl-CoA acyltransferase 1: 115722526.
Step 12: OPC4-CoA <=> trans-2-Enoyl-OPC4-CoA. OPC4-CoA + FAD <=> trans-2-Enoyl-OPC4-CoA + FADH2 (R07896, EC 1.3.3.6). Catalysed by acyl-CoA oxidase: 115699150, 115715988, 133029288.
Step 13: trans-2-Enoyl-OPC4-CoA <=> 3-Oxo-OPC4-CoA. 3-Hydroxy-OPC4-CoA <=> trans-2-Enoyl-OPC4-CoA + H2O (R07897, EC 4.2.1.17). Catalysed by enoyl-CoA hydratase/3-hydroxyacyl-CoA dehydrogenase: 115702146, 115722169. Alternatively: 3-Hydroxy-OPC4-CoA + NAD+ <=> 3-Oxo-OPC4-CoA + NADH + H+ (R07898, EC 1.1.1.211, 1.1.1.35). Catalysed by enoyl-CoA hydratase/3-hydroxyacyl-CoA dehydrogenase: 115702146, 115722169.
Step 14: 3-Oxo-OPC4-CoA <=> (+)-7-Isojasmonic acid CoA. (+)-7-Isojasmonic acid CoA + Acetyl-CoA <=> CoA + 3-Oxo-OPC4-CoA (R07899, EC 2.3.1.16). Catalysed by acetyl-CoA acyltransferase 1: 115722526.
Step 15: (+)-7-Isojasmonic acid CoA => (+)-7-Isojasmonic acid. Reaction R07902.

## Monolignol biosynthesis, phenylalanine/tyrosine => monolignol (module M00039, complete in this genome)
Step 1: L-Phenylalanine <=> trans-Cinnamate. L-Phenylalanine <=> trans-Cinnamate + Ammonia (R00697, EC 4.3.1.24). Catalysed by phenylalanine ammonia-lyase: 115706668, 115709282, 115709383, 115709862, 115710186, 115710187, 115711262, 115711372.
Step 2: trans-Cinnamate <=> 4-Coumarate. trans-Cinnamate + [Reduced NADPH---hemoprotein reductase] + Oxygen <=> 4-Coumarate + [Oxidized NADPH---hemoprotein reductase] + H2O (R02253, EC 1.14.14.91). Catalysed by trans-cinnamate 4-monooxygenase: 115709609, 115719463.
Step 3: New starting compound: L-Tyrosine <=> 4-Coumarate. Reaction R00737.
Step 4: 4-Coumarate <=> p-Coumaroyl-CoA. ATP + 4-Coumarate + CoA <=> AMP + Diphosphate + p-Coumaroyl-CoA (R01616, EC 6.2.1.12). Catalysed by 4-coumarate--CoA ligase: 115694777, 115699132, 115699364, 115710272, 115712547, 115715671, 115717276, 115725019.
Step 5: p-Coumaroyl-CoA <=> 4-Hydroxycinnamyl aldehyde. 4-Hydroxycinnamyl aldehyde + CoA + NADP+ <=> p-Coumaroyl-CoA + NADPH + H+ (R01615, EC 1.2.1.44). Catalysed by cinnamoyl-CoA reductase: 115707920.
Step 6: 4-Hydroxycinnamyl aldehyde <=> 4-Coumaryl alcohol. 4-Hydroxycinnamyl aldehyde + NADPH + H+ <=> 4-Coumaryl alcohol + NADP+ (R07437, EC 1.1.1.195). Catalysed by cinnamyl-alcohol dehydrogenase: 115702751, 115702986, 115703012, 115711295, 115713020, 115714282, 115715685; cinnamyl-alcohol dehydrogenase: 115696851, 115696852, 115697024, 115697137, 115697475, 115697700, 115697711, 115697836, 115698090, 115698193, 115698260.
Step 7: From the product of step 4: p-Coumaroyl-CoA <=> 4-Coumaroylshikimate. p-Coumaroyl-CoA + Shikimate <=> CoA + 4-Coumaroylshikimate (R02416, EC 2.3.1.133). Catalysed by shikimate O-hydroxycinnamoyltransferase: 115695248, 115695726, 115695727, 115696354, 115696820, 115702680, 115702688, 115702844, 115702887, 115703085, 115703740, 115707956, 115707958, 115707959, 115707961, 115707962, 115707963, 115711946, 115712054, 115712284, 115712422, 115712649, 115713025, 115713149, 115713151, 115713153, 115714635, 115714792, 115715146, 115715893, 115716016, 115716541, 115716544, 115716993, 115721818, 115723825, 115723964, 115723965, 115723968, 115724732, 115725719, 133031534, 133039577.
Step 8: 4-Coumaroylshikimate <=> 5-O-Caffeoylshikimic acid. 4-Coumaroylshikimate + [Reduced NADPH---hemoprotein reductase] + Oxygen <=> 5-O-Caffeoylshikimic acid + [Oxidized NADPH---hemoprotein reductase] + H2O (R06582, EC 1.14.14.96). Catalysed by 5-O-(4-coumaroyl)-D-quinate 3'-monooxygenase: 115710808, 115712743, 115724660.
Step 9: 5-O-Caffeoylshikimic acid <=> Caffeoyl-CoA. 5-O-Caffeoylshikimic acid + CoA <=> Caffeoyl-CoA + Shikimate (R07433, EC 2.3.1.133). Catalysed by shikimate O-hydroxycinnamoyltransferase: 115695248, 115695726, 115695727, 115696354, 115696820, 115702680, 115702688, 115702844, 115702887, 115703085, 115703740, 115707956, 115707958, 115707959, 115707961, 115707962, 115707963, 115711946, 115712054, 115712284, 115712422, 115712649, 115713025, 115713149, 115713151, 115713153, 115714635, 115714792, 115715146, 115715893, 115716016, 115716541, 115716544, 115716993, 115721818, 115723825, 115723964, 115723965, 115723968, 115724732, 115725719, 133031534, 133039577.
Step 10: Caffeoyl-CoA <=> Feruloyl-CoA. S-Adenosyl-L-methionine + Caffeoyl-CoA <=> S-Adenosyl-L-homocysteine + Feruloyl-CoA (R01942, EC 2.1.1.104). Catalysed by caffeoyl-CoA O-methyltransferase: 115702947.
Step 11: Feruloyl-CoA <=> Coniferyl aldehyde. Coniferyl aldehyde + CoA + NADP+ <=> Feruloyl-CoA + NADPH + H+ (R02193, EC 1.2.1.44). Catalysed by cinnamoyl-CoA reductase: 115707920.
Step 12: Coniferyl aldehyde <=> Coniferyl alcohol. Coniferyl alcohol + NADP+ <=> Coniferyl aldehyde + NADPH + H+ (R02593, EC 1.1.1.195). Catalysed by cinnamyl-alcohol dehydrogenase: 115702751, 115702986, 115703012, 115711295, 115713020, 115714282, 115715685; cinnamyl-alcohol dehydrogenase: 115696851, 115696852, 115697024, 115697137, 115697475, 115697700, 115697711, 115697836, 115698090, 115698193, 115698260.
Step 13: From the product of step 11: Coniferyl aldehyde <=> 5-Hydroxyconiferaldehyde. Coniferyl aldehyde + NADPH + H+ + Oxygen <=> 5-Hydroxyconiferaldehyde + NADP+ + H2O (R06572, EC 1.14.13.-). Catalysed by ferulate-5-hydroxylase: 115712861.
Step 14: 5-Hydroxyconiferaldehyde <=> Sinapoyl aldehyde. 5-Hydroxyconiferaldehyde + S-Adenosyl-L-methionine <=> Sinapoyl aldehyde + S-Adenosyl-L-homocysteine (R06576, EC 2.1.1.68). Catalysed by caffeic acid 3-O-methyltransferase / acetylserotonin O-methyltransferase / flavone 3'-O-methyltransferase: 115703695, 115703767, 115704150, 115704696, 115704986, 115706436, 115706437, 115706439, 115706440, 115706441, 115708263, 115708264, 115716367, 115716906, 115721930, 115723302, 133031098, 133033009, 133036025.
Step 15: Sinapoyl aldehyde <=> Sinapyl alcohol. Sinapyl alcohol + NADP+ <=> Sinapoyl aldehyde + NADPH + H+ (R03918, EC 1.1.1.195). Catalysed by cinnamyl-alcohol dehydrogenase: 115702751, 115702986, 115703012, 115711295, 115713020, 115714282, 115715685; cinnamyl-alcohol dehydrogenase: 115696851, 115696852, 115697024, 115697137, 115697475, 115697700, 115697711, 115697836, 115698090, 115698193, 115698260.

## Tocopherol/tocotorienol biosynthesis, homogentisate + phytyl/geranylgeranyl-PP => tocopherol/tocotorienol (module M00112, complete in this genome)
Step 1: Phytyl diphosphate + Homogentisate <=> 2-Methyl-6-phytylquinol. Phytyl diphosphate + Homogentisate <=> 2-Methyl-6-phytylquinol + Diphosphate + CO2 (R07500, EC 2.5.1.115). Catalysed by homogentisate phytyltransferase / homogentisate geranylgeranyltransferase: 115697044, 115725380.
Step 2: 2-Methyl-6-phytylquinol <=> 2,3-Dimethyl-5-phytylquinol. 2-Methyl-6-phytylquinol + S-Adenosyl-L-methionine <=> 2,3-Dimethyl-5-phytylquinol + S-Adenosyl-L-homocysteine (R07501, EC 2.1.1.295). Catalysed by MPBQ/MSBQ methyltransferase: 115717636, 115722111, 133033167.
Step 3: 2,3-Dimethyl-5-phytylquinol <=> gamma-Tocopherol (R07502, EC 5.5.1.24). Catalysed by tocopherol cyclase: 115699277.
Step 4: gamma-Tocopherol <=> alpha-Tocopherol. S-Adenosyl-L-methionine + gamma-Tocopherol <=> S-Adenosyl-L-homocysteine + alpha-Tocopherol (R07236, EC 2.1.1.95). Catalysed by tocopherol O-methyltransferase: 115716613.
Step 5: From the product of step 1: 2-Methyl-6-phytylquinol <=> delta-Tocopherol (R07503, EC 5.5.1.24). Catalysed by tocopherol cyclase: 115699277.
Step 6: delta-Tocopherol <=> beta-Tocopherol. delta-Tocopherol + S-Adenosyl-L-methionine <=> beta-Tocopherol + S-Adenosyl-L-homocysteine (R07504, EC 2.1.1.95). Catalysed by tocopherol O-methyltransferase: 115716613.
Step 7: From the substrate of step 1: Geranylgeranyl diphosphate + Homogentisate <=> 6-Geranylgeranyl-2-methylbenzene-1,4-diol. Geranylgeranyl diphosphate + Homogentisate <=> Diphosphate + 6-Geranylgeranyl-2-methylbenzene-1,4-diol + CO2 (R10708, EC 2.5.1.116). Catalysed by homogentisate phytyltransferase / homogentisate geranylgeranyltransferase: 115697044, 115725380.
Step 8: 6-Geranylgeranyl-2-methylbenzene-1,4-diol <=> 6-Geranylgeranyl-2,3-dimethylbenzene-1,4-diol. S-Adenosyl-L-methionine + 6-Geranylgeranyl-2-methylbenzene-1,4-diol <=> S-Adenosyl-L-homocysteine + 6-Geranylgeranyl-2,3-dimethylbenzene-1,4-diol (R10710, EC 2.1.1.295). Catalysed by MPBQ/MSBQ methyltransferase: 115717636, 115722111, 133033167.
Step 9: 6-Geranylgeranyl-2,3-dimethylbenzene-1,4-diol <=> gamma-Tocotrienol. gamma-Tocotrienol <=> 6-Geranylgeranyl-2,3-dimethylbenzene-1,4-diol (R10624, EC 5.5.1.24). Catalysed by tocopherol cyclase: 115699277.
Step 10: gamma-Tocotrienol <=> alpha-Tocotrienol. S-Adenosyl-L-methionine + gamma-Tocotrienol <=> S-Adenosyl-L-homocysteine + alpha-Tocotrienol (R10491, EC 2.1.1.95). Catalysed by tocopherol O-methyltransferase: 115716613.
Step 11: From the product of step 7: 6-Geranylgeranyl-2-methylbenzene-1,4-diol <=> delta-Tocotrienol. delta-Tocotrienol <=> 6-Geranylgeranyl-2-methylbenzene-1,4-diol (R10623, EC 5.5.1.24). Catalysed by tocopherol cyclase: 115699277.
Step 12: delta-Tocotrienol <=> beta-Tocotrienol. S-Adenosyl-L-methionine + delta-Tocotrienol <=> S-Adenosyl-L-homocysteine + beta-Tocotrienol (R10492, EC 2.1.1.95). Catalysed by tocopherol O-methyltransferase: 115716613.

## Lycopene biosynthesis, geranylgeranyl-PP => lycopene (module M00097, complete in this genome)
Step 1: Geranylgeranyl diphosphate <=> Prephytoene diphosphate. 2 Geranylgeranyl diphosphate <=> Diphosphate + Prephytoene diphosphate (R02065, EC 2.5.1.32). Catalysed by 15-cis-phytoene synthase: 115695877, 115699680, 115700738.
Step 2: Prephytoene diphosphate <=> 15-cis-Phytoene. Prephytoene diphosphate <=> Diphosphate + 15-cis-Phytoene (R04218, EC 2.5.1.32). Catalysed by 15-cis-phytoene synthase: 115695877, 115699680, 115700738.
Step 3: 15-cis-Phytoene <=> 15,9'-dicis-Phytofluene. 15-cis-Phytoene + Plastoquinone <=> 15,9'-dicis-Phytofluene + Plastoquinol (R09653, EC 1.3.5.5). Catalysed by 15-cis-phytoene desaturase: 115722384.
Step 4: 15,9'-dicis-Phytofluene <=> 9,15,9'-tricis-zeta-Carotene. 15,9'-dicis-Phytofluene + Plastoquinone <=> 9,15,9'-tricis-zeta-Carotene + Plastoquinol (R09654, EC 1.3.5.5). Catalysed by 15-cis-phytoene desaturase: 115722384.
Step 5: 9,15,9'-tricis-zeta-Carotene <=> 9,9'-dicis-zeta-Carotene (R09655, EC 5.2.1.12). Catalysed by zeta-carotene isomerase: 115722937.
Step 6: 9,9'-dicis-zeta-Carotene <=> 7,9,9'-tricis-Neurosporene. 9,9'-dicis-zeta-Carotene + Quinone <=> 7,9,9'-tricis-Neurosporene + Hydroquinone (R09656, EC 1.3.5.6). Catalysed by zeta-carotene desaturase: 115721277, 133034877.
Step 7: 7,9,9'-tricis-Neurosporene <=> 7,9,7',9'-tetracis-Lycopene. 7,9,9'-tricis-Neurosporene + Quinone <=> 7,9,7',9'-tetracis-Lycopene + Hydroquinone (R09658, EC 1.3.5.6). Catalysed by zeta-carotene desaturase: 115721277, 133034877.
Step 8: 7,9,7',9'-tetracis-Lycopene <=> Lycopene (R07512, EC 5.2.1.13). Catalysed by prolycopene isomerase: 115701237.
Step 9: From the product of step 2: 15-cis-Phytoene <=> all-trans-Phytofluene. Reaction R09692.
Step 10: all-trans-Phytofluene <=> all-trans-zeta-Carotene. all-trans-Phytofluene + Acceptor <=> all-trans-zeta-Carotene + Reduced acceptor (R04787, EC 1.3.5.5). Catalysed by 15-cis-phytoene desaturase: 115722384.
Step 11: all-trans-zeta-Carotene <=> all-trans-Neurosporene. all-trans-zeta-Carotene + Reduced acceptor + Oxygen <=> all-trans-Neurosporene + 2 H2O + Acceptor (R04798, EC 1.3.5.6). Catalysed by zeta-carotene desaturase: 115721277, 133034877.
Step 12: all-trans-Neurosporene <=> Lycopene. all-trans-Neurosporene + Reduced acceptor + Oxygen <=> Lycopene + Acceptor + 2 H2O (R04800, EC 1.3.5.6). Catalysed by zeta-carotene desaturase: 115721277, 133034877.

## Valine/isoleucine biosynthesis, pyruvate => valine / 2-oxobutanoate => isoleucine (module M00019, complete in this genome)
Step 1: Pyruvate <=> (S)-2-Acetolactate. (S)-2-Acetolactate + CO2 <=> 2 Pyruvate (R00226, EC 2.2.1.6). Catalysed by acetolactate synthase I/II/III large subunit: 115708664; acetolactate synthase I/III small subunit: 115698941, 115718543.
Step 2: (S)-2-Acetolactate <=> 3-Hydroxy-3-methyl-2-oxobutanoic acid (R05071, EC 1.1.1.86). Catalysed by ketol-acid reductoisomerase: 115701054.
Step 3: 3-Hydroxy-3-methyl-2-oxobutanoic acid <=> (R)-2,3-Dihydroxy-3-methylbutanoate. (R)-2,3-Dihydroxy-3-methylbutanoate + NADP+ <=> 3-Hydroxy-3-methyl-2-oxobutanoic acid + NADPH + H+ (R04440, EC 1.1.1.86). Catalysed by ketol-acid reductoisomerase: 115701054.
- Alternative to steps 2-3: (S)-2-Acetolactate => (R)-2,3-Dihydroxy-3-methylbutanoate. (R)-2,3-Dihydroxy-3-methylbutanoate + NADP+ <=> (S)-2-Acetolactate + NADPH + H+ (R04439, EC 1.1.1.86). Catalysed by ketol-acid reductoisomerase: 115701054.
Step 4: (R)-2,3-Dihydroxy-3-methylbutanoate <=> 3-Methyl-2-oxobutanoic acid. (R)-2,3-Dihydroxy-3-methylbutanoate <=> 3-Methyl-2-oxobutanoic acid + H2O (R04441, EC 4.2.1.9). Catalysed by dihydroxy-acid dehydratase: 115722705.
Step 5: 3-Methyl-2-oxobutanoic acid <=> L-Valine. L-Valine + 2-Oxoglutarate <=> 3-Methyl-2-oxobutanoic acid + L-Glutamate (R01214, EC 2.6.1.42). Catalysed by branched-chain amino acid aminotransferase: 115712225, 115712735, 115715790, 115716705, 115716886, 115716900, 115717084.
Step 6: New starting compound: 2-Oxobutanoate <=> (S)-2-Aceto-2-hydroxybutanoate. Pyruvate + 2-Oxobutanoate <=> (S)-2-Aceto-2-hydroxybutanoate + CO2 (R08648, EC 2.2.1.6). Catalysed by acetolactate synthase I/II/III large subunit: 115708664; acetolactate synthase I/III small subunit: 115698941, 115718543.
Step 7: (S)-2-Aceto-2-hydroxybutanoate <=> (R)-3-Hydroxy-3-methyl-2-oxopentanoate (R05069, EC 1.1.1.86). Catalysed by ketol-acid reductoisomerase: 115701054.
Step 8: (R)-3-Hydroxy-3-methyl-2-oxopentanoate <=> (R)-2,3-Dihydroxy-3-methylpentanoate. (R)-2,3-Dihydroxy-3-methylpentanoate + NADP+ <=> (R)-3-Hydroxy-3-methyl-2-oxopentanoate + NADPH + H+ (R05068, EC 1.1.1.86). Catalysed by ketol-acid reductoisomerase: 115701054.
Step 9: (R)-2,3-Dihydroxy-3-methylpentanoate <=> (S)-3-Methyl-2-oxopentanoic acid. (R)-2,3-Dihydroxy-3-methylpentanoate <=> (S)-3-Methyl-2-oxopentanoic acid + H2O (R05070, EC 4.2.1.9). Catalysed by dihydroxy-acid dehydratase: 115722705.
Step 10: (S)-3-Methyl-2-oxopentanoic acid <=> L-Isoleucine. L-Isoleucine + 2-Oxoglutarate <=> (S)-3-Methyl-2-oxopentanoic acid + L-Glutamate (R02199, EC 2.6.1.42). Catalysed by branched-chain amino acid aminotransferase: 115712225, 115712735, 115715790, 115716705, 115716886, 115716900, 115717084.

## Histidine biosynthesis, PRPP => histidine (module M00026, complete in this genome)
Step 1: 5-Phospho-alpha-D-ribose 1-diphosphate <=> 1-(5-Phospho-D-ribosyl)-ATP. 1-(5-Phospho-D-ribosyl)-ATP + Diphosphate <=> ATP + 5-Phospho-alpha-D-ribose 1-diphosphate (R01071, EC 2.4.2.17). Catalysed by ATP phosphoribosyltransferase: 115697248.
Step 2: 1-(5-Phospho-D-ribosyl)-ATP <=> Phosphoribosyl-AMP. 1-(5-Phospho-D-ribosyl)-ATP + H2O <=> Phosphoribosyl-AMP + Diphosphate (R04035, EC 3.6.1.31). Catalysed by phosphoribosyl-AMP cyclohydrolase / phosphoribosyl-ATP pyrophosphohydrolase: 115709272.
Step 3: Phosphoribosyl-AMP <=> 5-(5-Phospho-D-ribosylaminoformimino)-1-(5-phosphoribosyl)-imidazole-4-carboxamide. Phosphoribosyl-AMP + H2O <=> 5-(5-Phospho-D-ribosylaminoformimino)-1-(5-phosphoribosyl)-imidazole-4-carboxamide (R04037, EC 3.5.4.19). Catalysed by phosphoribosyl-AMP cyclohydrolase / phosphoribosyl-ATP pyrophosphohydrolase: 115709272.
Step 4: 5-(5-Phospho-D-ribosylaminoformimino)-1-(5-phosphoribosyl)-imidazole-4-carboxamide <=> N-(5'-Phospho-D-1'-ribulosylformimino)-5-amino-1-(5''-phospho-D-ribosyl)-4-imidazolecarboxamide (R04640, EC 5.3.1.16). Catalysed by phosphoribosylformimino-5-aminoimidazole carboxamide ribotide isomerase: 115699249.
Step 5: N-(5'-Phospho-D-1'-ribulosylformimino)-5-amino-1-(5''-phospho-D-ribosyl)-4-imidazolecarboxamide <=> D-erythro-1-(Imidazol-4-yl)glycerol 3-phosphate. N-(5'-Phospho-D-1'-ribulosylformimino)-5-amino-1-(5''-phospho-D-ribosyl)-4-imidazolecarboxamide + L-Glutamine <=> D-erythro-1-(Imidazol-4-yl)glycerol 3-phosphate + 1-(5'-Phosphoribosyl)-5-amino-4-imidazolecarboxamide + L-Glutamate (R04558, EC 4.3.2.10). Catalysed by imidazole glycerol-phosphate synthase: 115725672.
Step 6: D-erythro-1-(Imidazol-4-yl)glycerol 3-phosphate <=> 3-(Imidazol-4-yl)-2-oxopropyl phosphate. D-erythro-1-(Imidazol-4-yl)glycerol 3-phosphate <=> 3-(Imidazol-4-yl)-2-oxopropyl phosphate + H2O (R03457, EC 4.2.1.19). Catalysed by imidazoleglycerol-phosphate dehydratase: 115722787.
Step 7: 3-(Imidazol-4-yl)-2-oxopropyl phosphate <=> L-Histidinol phosphate. L-Histidinol phosphate + 2-Oxoglutarate <=> 3-(Imidazol-4-yl)-2-oxopropyl phosphate + L-Glutamate (R03243, EC 2.6.1.9). Catalysed by histidinol-phosphate aminotransferase: 115716691.
Step 8: L-Histidinol phosphate <=> L-Histidinol. L-Histidinol phosphate + H2O <=> L-Histidinol + Orthophosphate (R03013, EC 3.1.3.15). Catalysed by inositol-phosphate phosphatase / L-galactose 1-phosphate phosphatase / histidinol-phosphatase: 115695844.
Step 9: L-Histidinol <=> L-Histidinal. L-Histidinol + NAD+ <=> L-Histidinal + NADH + H+ (R03012, EC 1.1.1.23). Catalysed by histidinol dehydrogenase: 115714346.
Step 10: L-Histidinal <=> L-Histidine. L-Histidinal + H2O + NAD+ <=> L-Histidine + NADH + H+ (R01163, EC 1.1.1.23). Catalysed by histidinol dehydrogenase: 115714346.

## Heme biosynthesis, plants and bacteria, glutamate => heme (module M00121, complete in this genome)
Step 1: L-Glutamate <=> L-Glutamyl-tRNA(Glu). tRNA(Glu) + L-Glutamate + ATP <=> L-Glutamyl-tRNA(Glu) + Diphosphate + AMP (R05578, EC 6.1.1.17). Catalysed by glutamyl-tRNA synthetase: 115702840, 115715724, 115718877.
Step 2: L-Glutamyl-tRNA(Glu) <=> (S)-4-Amino-5-oxopentanoate. L-Glutamyl-tRNA(Glu) + NADPH + H+ <=> (S)-4-Amino-5-oxopentanoate + tRNA(Glu) + NADP+ (R04109, EC 1.2.1.70). Catalysed by glutamyl-tRNA reductase: 115719658, 133032634.
Step 3: (S)-4-Amino-5-oxopentanoate <=> 5-Aminolevulinate. 5-Aminolevulinate <=> (S)-4-Amino-5-oxopentanoate (R02272, EC 5.4.3.8). Catalysed by glutamate-1-semialdehyde 2,1-aminomutase: 115709828.
Step 4: 5-Aminolevulinate <=> Porphobilinogen. 2 5-Aminolevulinate <=> Porphobilinogen + 2 H2O (R00036, EC 4.2.1.24). Catalysed by porphobilinogen synthase: 115707736.
Step 5: Porphobilinogen <=> Hydroxymethylbilane. 4 Porphobilinogen + H2O <=> Hydroxymethylbilane + 4 Ammonia (R00084, EC 2.5.1.61). Catalysed by hydroxymethylbilane synthase: 115722324.
Step 6: Hydroxymethylbilane <=> Uroporphyrinogen III. Hydroxymethylbilane <=> Uroporphyrinogen III + H2O (R03165, EC 4.2.1.75). Catalysed by uroporphyrinogen-III synthase: 115695173.
Step 7: Uroporphyrinogen III <=> Coproporphyrinogen III. Uroporphyrinogen III <=> Coproporphyrinogen III + 4 CO2 (R03197, EC 4.1.1.37). Catalysed by uroporphyrinogen decarboxylase: 115697867, 115706149.
Step 8: Coproporphyrinogen III <=> Protoporphyrinogen IX. Coproporphyrinogen III + Oxygen <=> Protoporphyrinogen IX + 2 CO2 + 2 H2O (R03220, EC 1.3.3.3). Catalysed by coproporphyrinogen III oxidase: 115699003.
Step 9: Protoporphyrinogen IX <=> Protoporphyrin. Protoporphyrinogen IX + 3 Oxygen <=> Protoporphyrin + 3 Hydrogen peroxide (R03222, EC 1.3.3.4). Catalysed by protoporphyrinogen/coproporphyrinogen III oxidase: 115701159, 115713909, 133033287.
Step 10: Protoporphyrin <=> Heme. Protoporphyrin + Fe2+ <=> Heme + 2 H+ (R00310, EC 4.98.1.1). Catalysed by protoporphyrin/coproporphyrin ferrochelatase: 115705600, 115719351.

## Phylloquinone biosynthesis, chorismate (+ phytyl-PP) => phylloquinol (module M00932, complete in this genome)
Step 1: Chorismate <=> Isochorismate (R01717, EC 5.4.4.2). Catalysed by menaquinone-specific isochorismate synthase: 115708663; isochorismate synthase / 2-succinyl-5-enolpyruvyl-6-hydroxy-3-cyclohexene-1-carboxylate synthase / 2-succinyl-6-hydroxy-2,4-cyclohexadiene-1-carboxylate synthase / o-succinylbenzoate synthase: 115699355.
Step 2: Isochorismate <=> 2-Succinyl-5-enolpyruvyl-6-hydroxy-3-cyclohexene-1-carboxylate. Isochorismate + 2-Oxoglutarate <=> 2-Succinyl-5-enolpyruvyl-6-hydroxy-3-cyclohexene-1-carboxylate + CO2 (R08165, EC 2.2.1.9). Catalysed by isochorismate synthase / 2-succinyl-5-enolpyruvyl-6-hydroxy-3-cyclohexene-1-carboxylate synthase / 2-succinyl-6-hydroxy-2,4-cyclohexadiene-1-carboxylate synthase / o-succinylbenzoate synthase: 115699355.
Step 3: 2-Succinyl-5-enolpyruvyl-6-hydroxy-3-cyclohexene-1-carboxylate <=> (1R,6R)-6-Hydroxy-2-succinylcyclohexa-2,4-diene-1-carboxylate. 2-Succinyl-5-enolpyruvyl-6-hydroxy-3-cyclohexene-1-carboxylate <=> (1R,6R)-6-Hydroxy-2-succinylcyclohexa-2,4-diene-1-carboxylate + Pyruvate (R08166, EC 4.2.99.20). Catalysed by isochorismate synthase / 2-succinyl-5-enolpyruvyl-6-hydroxy-3-cyclohexene-1-carboxylate synthase / 2-succinyl-6-hydroxy-2,4-cyclohexadiene-1-carboxylate synthase / o-succinylbenzoate synthase: 115699355.
Step 4: (1R,6R)-6-Hydroxy-2-succinylcyclohexa-2,4-diene-1-carboxylate <=> 2-Succinylbenzoate. 2-Succinylbenzoate + H2O <=> (1R,6R)-6-Hydroxy-2-succinylcyclohexa-2,4-diene-1-carboxylate (R04031, EC 4.2.1.113). Catalysed by isochorismate synthase / 2-succinyl-5-enolpyruvyl-6-hydroxy-3-cyclohexene-1-carboxylate synthase / 2-succinyl-6-hydroxy-2,4-cyclohexadiene-1-carboxylate synthase / o-succinylbenzoate synthase: 115699355.
Step 5: 2-Succinylbenzoate <=> 2-Succinylbenzoyl-CoA. ATP + 2-Succinylbenzoate + CoA <=> AMP + Diphosphate + 2-Succinylbenzoyl-CoA (R04030, EC 6.2.1.26). Catalysed by o-succinylbenzoate---CoA ligase: 115697209.
Step 6: 2-Succinylbenzoyl-CoA <=> 1,4-Dihydroxy-2-naphthoyl-CoA. 2-Succinylbenzoyl-CoA <=> 1,4-Dihydroxy-2-naphthoyl-CoA + H2O (R07263, EC 4.1.3.36). Catalysed by naphthoate synthase: 115713184.
Step 7: 1,4-Dihydroxy-2-naphthoyl-CoA <=> 1,4-Dihydroxy-2-naphthoate. 1,4-Dihydroxy-2-naphthoyl-CoA + H2O <=> 1,4-Dihydroxy-2-naphthoate + CoA (R07262, EC 3.1.2.28). Catalysed by 1,4-dihydroxy-2-naphthoyl-CoA hydrolase: 115723432, 115723433.
Step 8: 1,4-Dihydroxy-2-naphthoate => 2-Carboxy-1,4-naphthoquinone. Reaction R12254.
Step 9: 2-Carboxy-1,4-naphthoquinone + Phytyl diphosphate <=> 2-Phytyl-1,4-naphthoquinone. Phytyl diphosphate + 2-Carboxy-1,4-naphthoquinone <=> 2-Phytyl-1,4-naphthoquinone + Diphosphate + CO2 (R12255, EC 2.5.1.130). Catalysed by 2-carboxy-1,4-naphthoquinone phytyltransferase: 115717179.
Step 10: 2-Phytyl-1,4-naphthoquinone <=> Demethylphylloquinol. 2-Phytyl-1,4-naphthoquinone + NADPH + H+ <=> Demethylphylloquinol + NADP+ (R11061, EC 1.6.5.12). Catalysed by demethylphylloquinone reductase: 115714294.
